2702.191 (emmamglass/bacterialvaginosis_interactions): Alanine, aspartate and glutamate metabolism
Organism: Gardnerella vaginalis
9 reactions and 13 genes.
The model file names no subsystems; reactions are grouped by the subsystem or pathway that their identifiers have in BiGG, VMH, KEGG or MetaCyc, so a group may be only a fragment of its pathway.
Identifiers like gvg:HMPREF0421_20588 are KEGG genes, often of other species, which seem to stand in for this genome's matching genes.

1. ARGSS (rxn27717_c), EC 6.3.4.5
   ATP + L-Aspartate + Citrulline => PPi + AMP + 2 H+ + L-Argininosuccinate  (cytosol)
   Genes: gvg:HMPREF0421_20588

2. 2-(Nomega-L-arginino)succinate arginine-lyase (fumarate-forming) (rxn27716_c), EC 4.3.2.1
   L-Argininosuccinate <=> L-Arginine + Fumarate  (cytosol)
   Genes: gvh:HMPREF9231_0962

3. Glutamate-Ammonia Ligase (rxn19836_c), EC 6.3.1.2
   NH3 + L-Glutamate + ATP => Phosphate + L-Glutamine + ADP + H+  (cytosol)
   Genes: gvg:HMPREF0421_20521 or gvg:HMPREF0421_20432

4. GLUN (rxn30680_c), EC 3.5.1.2, 3.5.1.38, 6.3.5.4
   H2O + L-Glutamine => NH3 + L-Glutamate  (cytosol)
   Genes: gvh:HMPREF9231_0806 or gvg:HMPREF0421_20757 or haxi:HAALTHF_04080n

5. Glucosamine--Fructose-6-Phosphate Aminotransferase (Isomerizing) (rxn32371_c), EC 2.6.1.16
   L-Glutamine + D-fructose-6-phosphate <=> L-Glutamate + D-Glucosamine phosphate  (cytosol)
   Genes: gvh:HMPREF9231_0647

6. ALT (rxn38029_c), EC 2.6.1.2
   2-Oxoglutarate + L-Alanine <=> Pyruvate + L-Glutamate  (cytosol)
   Genes: gvh:HMPREF9231_0108 or gvg:HMPREF0421_20798

7. 2-oxoglutarate-glutamate aminotransferase (rxn30355_c), EC 2.6.1.1
   2-Oxoglutarate + L-Aspartate <=> Oxaloacetate + L-Glutamate  (cytosol)
   Genes: gvh:HMPREF9231_1230

8. GOGAT (rxn27889_c), EC 1.4.1.13
   NADP + 2 L-Glutamate <=> NADPH + 2-Oxoglutarate + L-Glutamine + H+  (cytosol)
   Genes: dps:DP0632 or pho:PH0876

9. Glutamate Dehydrogenase 2 (rxn27887_c), EC 1.4.1.3, 1.4.1.4
   H2O + NADP + L-Glutamate <=> NADPH + NH3 + 2-Oxoglutarate + H+  (cytosol)
   Genes: dps:DP0632 or pho:PH0876